Transport, extracellular in Clostridium perfringens C str JGS1495 (part 1 of 3)
Subsystem of AGORA2 Clostridium perfringens C str JGS1495, a genome-scale metabolic model of Clostridium perfringens C str JGS1495, version 2.01. It holds 483 reactions and 109 genes.

1. Transport of D-Glucuronate (in),1-hydroxy S-ibuprofen-glucuronide
   1-hydroxy S-ibuprofen-glucuronide [extracellular space] => 1-hydroxy S-ibuprofen-glucuronide [cytosol]
   Genes: 445334.5.2235_58.peg

2. beta-glucuronidase reaction product export,1-hydroxy S-ibuprofen
   1-hydroxy S-ibuprofen [cytosol] => 1-hydroxy S-ibuprofen [extracellular space]

3. transport of D-Glucuronate 1-OH-midazolam-glucuronide
   1-OH-midazolam-glucuronide [extracellular space] => 1-OH-midazolam-glucuronide [cytosol]
   Genes: 445334.5.2235_58.peg

4. beta-glucuronidase reaction product export 1-OH-midazolam
   1-OH-midazolam [cytosol] => 1-OH-midazolam [extracellular space]

5. meso-2,6-Diaminoheptanedioate transport via proton symport, reversible
   meso-2,6-Diaminoheptanedioate [extracellular space] + H+ [extracellular space] <=> meso-2,6-Diaminoheptanedioate [cytosol] + H+ [cytosol]

6. transport of D-Glucuronate 2-hydroxy-atorvastatin-acyl-glucuronide
   2-hydroxy-atorvastatin-acyl-glucuronide [extracellular space] => 2-hydroxy-atorvastatin-acyl-glucuronide [cytosol]
   Genes: 445334.5.2235_58.peg

7. beta-glucuronidase reaction product export 2-hydroxy-atorvastatin-acid / ortho-hydroxy-atorvastatin acid
   2-hydroxy-atorvastatin-acid / ortho-hydroxy-atorvastatin acid [cytosol] => 2-hydroxy-atorvastatin-acid / ortho-hydroxy-atorvastatin acid [extracellular space]

8. transport of D-Glucuronate 2-hydroxy-atorvastatin-lactone-glucuronide
   2-hydroxy-atorvastatin-lactone-glucuronide [extracellular space] => 2-hydroxy-atorvastatin-lactone-glucuronide [cytosol]
   Genes: 445334.5.2235_58.peg

9. beta-glucuronidase reaction product export 2-hydroxy-atorvastatin-lactone / ortho-hydroxy-atorvastatin lactone
   2-hydroxy-atorvastatin-lactone / ortho-hydroxy-atorvastatin lactone [cytosol] => 2-hydroxy-atorvastatin-lactone / ortho-hydroxy-atorvastatin lactone [extracellular space]

10. Transport of D-Glucuronate (in),2-hydroxy S-ibuprofen-glucuronide
   2-hydroxy S-ibuprofen-glucuronide [extracellular space] => 2-hydroxy S-ibuprofen-glucuronide [cytosol]
   Genes: 445334.5.2235_58.peg

11. beta-glucuronidase reaction product export,2-hydroxy-S-ibuprofen
   2-hydroxy-S-ibuprofen [cytosol] => 2-hydroxy-S-ibuprofen [extracellular space]

12. transport of D-Glucuronate 2-Hydroxy Carbamazepine Glucuronide
   2-Hydroxy Carbamazepine Glucuronide [extracellular space] => 2-Hydroxy Carbamazepine Glucuronide [cytosol]
   Genes: 445334.5.2235_58.peg

13. beta-glucuronidase reaction product export 2-Hydroxycarbamazepine
   2-Hydroxycarbamazepine [cytosol] => 2-Hydroxycarbamazepine [extracellular space]

14. transport of D-Glucuronate 2-Hydroxymetronidazole Glucuronide
   2-Hydroxymetronidazole Glucuronide [extracellular space] => 2-Hydroxymetronidazole Glucuronide [cytosol]
   Genes: 445334.5.2235_58.peg

15. beta-glucuronidase reaction product export 2-Hydroxymetronidazole
   2-Hydroxymetronidazole [cytosol] => 2-Hydroxymetronidazole [extracellular space]

16. Transport of D-Glucuronate (in),3-hydroxy S-ibuprofen-glucuronide
   3-hydroxy S-ibuprofen-glucuronide [extracellular space] => 3-hydroxy S-ibuprofen-glucuronide [cytosol]
   Genes: 445334.5.2235_58.peg

17. beta-glucuronidase reaction product export,3-hydroxy S-ibuprofen
   3-hydroxy S-ibuprofen [cytosol] => 3-hydroxy S-ibuprofen [extracellular space]

18. beta-glucuronidase reaction product export 3-methoxy-acetaminophen
   3-methoxy-acetaminophen [cytosol] => 3-methoxy-acetaminophen [extracellular space]

19. transport of D-Glucuronate 3-Hydroxy Carbamazepine Glucuronide
   3-Hydroxy Carbamazepine Glucuronide [extracellular space] => 3-Hydroxy Carbamazepine Glucuronide [cytosol]
   Genes: 445334.5.2235_58.peg

20. beta-glucuronidase reaction product export 3-Hydroxycarbamazepine
   3-Hydroxycarbamazepine [cytosol] => 3-Hydroxycarbamazepine [extracellular space]

21. transport of D-Glucuronate 3-Hydroxydesloratadine Glucuronide
   3-Hydroxydesloratadine Glucuronide [extracellular space] => 3-Hydroxydesloratadine Glucuronide [cytosol]
   Genes: 445334.5.2235_58.peg

22. beta-glucuronidase reaction product export 3-Hydroxydesloratadine
   3-Hydroxydesloratadine [cytosol] => 3-Hydroxydesloratadine [extracellular space]

23. transport of D-Glucuronate 3-Hydroxy N-Desethylamiodarone Glucuronide (3-Hydroxy_MDEA_Glc) (M15)
   3-Hydroxy N-Desethylamiodarone Glucuronide (3-Hydroxy_MDEA_Glc) (M15) [extracellular space] => 3-Hydroxy N-Desethylamiodarone Glucuronide (3-Hydroxy_MDEA_Glc) (M15) [cytosol]
   Genes: 445334.5.2235_58.peg

24. beta-glucuronidase reaction product export 3-Hydroxy N-Desethylamiodarone (3-Hydroxy_MDEA) (M8)
   3-Hydroxy N-Desethylamiodarone (3-Hydroxy_MDEA) (M8) [cytosol] => 3-Hydroxy N-Desethylamiodarone (3-Hydroxy_MDEA) (M8) [extracellular space]

25. transport of D-Glucuronate 3-Hydroxymorphinan O-Glucuronide
   3-Hydroxymorphinan O-Glucuronide [extracellular space] => 3-Hydroxymorphinan O-Glucuronide [cytosol]
   Genes: 445334.5.2235_58.peg

26. beta-glucuronidase reaction product export 3-Hydroxymorphinan
   3-Hydroxymorphinan [cytosol] => 3-Hydroxymorphinan [extracellular space]

27. transport of D-Glucuronate 4-Dehydroxytempol 1-O-Glucuronide
   4-Dehydroxytempol 1-O-Glucuronide [extracellular space] => 4-Dehydroxytempol 1-O-Glucuronide [cytosol]
   Genes: 445334.5.2235_58.peg

28. beta-glucuronidase reaction product export 4-Dehydroxytempol
   4-Dehydroxytempol [cytosol] => 4-Dehydroxytempol [extracellular space]

29. transport of D-Glucuronate 4-OH-midazolam-glucuronide
   4-OH-midazolam-glucuronide [extracellular space] => 4-OH-midazolam-glucuronide [cytosol]
   Genes: 445334.5.2235_58.peg

30. beta-glucuronidase reaction product export 4-OH-midazolam
   4-OH-midazolam [cytosol] => 4-OH-midazolam [extracellular space]

31. transport of D-Glucuronate 4-Hydroxydiclofenac Glucuronide
   4-Hydroxydiclofenac Glucuronide [extracellular space] => 4-Hydroxydiclofenac Glucuronide [cytosol]
   Genes: 445334.5.2235_58.peg

32. beta-glucuronidase reaction product export 4-Hydroxydiclofenac
   4-Hydroxydiclofenac [cytosol] => 4-Hydroxydiclofenac [extracellular space]

33. transport of D-Glucuronate 4-Hydroxybenzyl Ketoprofen Glucuronide
   4-Hydroxybenzyl Ketoprofen Glucuronide [extracellular space] => 4-Hydroxybenzyl Ketoprofen Glucuronide [cytosol]
   Genes: 445334.5.2235_58.peg

34. beta-glucuronidase reaction product export 4-Hydroxybenzyl Ketoprofen
   4-Hydroxybenzyl Ketoprofen [cytosol] => 4-Hydroxybenzyl Ketoprofen [extracellular space]

35. transport of D-Glucuronate 4-Hydroxy Levamisole Glucuronide
   4-Hydroxy Levamisole Glucuronide [extracellular space] => 4-Hydroxy Levamisole Glucuronide [cytosol]
   Genes: 445334.5.2235_58.peg

36. beta-glucuronidase reaction product export 4-Hydroxy Levamisole (M1)
   4-Hydroxy Levamisole (M1) [cytosol] => 4-Hydroxy Levamisole (M1) [extracellular space]

37. transport of D-Glucuronate 4-Hydroxymethamphetamine Glucuronide
   4-Hydroxymethamphetamine Glucuronide [extracellular space] => 4-Hydroxymethamphetamine Glucuronide [cytosol]
   Genes: 445334.5.2235_58.peg

38. beta-glucuronidase reaction product export 4-Hydroxymethamphetamine
   4-Hydroxymethamphetamine [cytosol] => 4-Hydroxymethamphetamine [extracellular space]

39. transport of D-Glucuronate 4-Hydroxypropranolol Glucuronide
   4-Hydroxypropranolol Glucuronide [extracellular space] => 4-Hydroxypropranolol Glucuronide [cytosol]
   Genes: 445334.5.2235_58.peg

40. beta-glucuronidase reaction product export 4-Hydroxypropanolol
   4-Hydroxypropanolol [cytosol] => 4-Hydroxypropanolol [extracellular space]

41. transport of D-Glucuronate 4-Hydroxy Triazolam Glucuronide
   4-Hydroxy Triazolam Glucuronide [extracellular space] => 4-Hydroxy Triazolam Glucuronide [cytosol]
   Genes: 445334.5.2235_58.peg

42. beta-glucuronidase reaction product export 4-Hydroxytriazolam
   4-Hydroxytriazolam [cytosol] => 4-Hydroxytriazolam [extracellular space]

43. transport of D-Glucuronate 4-Hydroxyvoriconazole Glucuronide
   4-Hydroxyvoriconazole Glucuronide [extracellular space] => 4-Hydroxyvoriconazole Glucuronide [cytosol]
   Genes: 445334.5.2235_58.peg

44. beta-glucuronidase reaction product export 4-Hydroxyvoriconazole
   4-Hydroxyvoriconazole [cytosol] => 4-Hydroxyvoriconazole [extracellular space]

45. 5-Fluorouracil transport via Faciliated Diffusion
   5-Fluorouracil [extracellular space] <=> 5-Fluorouracil [cytosol]

46. transport of D-Glucuronate 5-hydroxy-fluvastatin-glucuronide
   5-hydroxy-fluvastatin-glucuronide [extracellular space] => 5-hydroxy-fluvastatin-glucuronide [cytosol]
   Genes: 445334.5.2235_58.peg

47. beta-glucuronidase reaction product export 5-hydroxy-fluvastatin
   5-hydroxy-fluvastatin [cytosol] => 5-hydroxy-fluvastatin [extracellular space]

48. transport of D-Glucuronate 5-Hydroxy-Sulfapyridine-O-Glucuronide
   5-Hydroxy-Sulfapyridine-O-Glucuronide [extracellular space] => 5-Hydroxy-Sulfapyridine-O-Glucuronide [cytosol]
   Genes: 445334.5.2235_58.peg

49. beta-glucuronidase reaction product export 5-Hydroxy-Sulfapyridine
   5-Hydroxy-Sulfapyridine [cytosol] => 5-Hydroxy-Sulfapyridine [extracellular space]

50. transport of D-Glucuronate 6-beta-OH-gliclazide-glucuronide
   6-beta-OH-gliclazide-glucuronide [extracellular space] => 6-beta-OH-gliclazide-glucuronide [cytosol]
   Genes: 445334.5.2235_58.peg

51. beta-glucuronidase reaction product export 6-beta-OH-gliclazide
   6-beta-OH-gliclazide [cytosol] => 6-beta-OH-gliclazide [extracellular space]

52. transport of D-Glucuronate 6-hydroxy-fluvastatin-glucuronide
   6-hydroxy-fluvastatin-glucuronide [extracellular space] => 6-hydroxy-fluvastatin-glucuronide [cytosol]
   Genes: 445334.5.2235_58.peg

53. beta-glucuronidase reaction product export 6-hydroxy-fluvastatin
   6-hydroxy-fluvastatin [cytosol] => 6-hydroxy-fluvastatin [extracellular space]

54. Transport of D-Glucuronate (in),7-beta-OH-gliclazide-glucuronide
   7-beta-OH-gliclazide-glucuronide [extracellular space] => 7-beta-OH-gliclazide-glucuronide [cytosol]
   Genes: 445334.5.2235_58.peg

55. beta-glucuronidase reaction product export,7-beta-OH-gliclazide
   7-beta-OH-gliclazide [cytosol] => 7-beta-OH-gliclazide [extracellular space]

56. transport of D-Glucuronate 7-hydroxy-Efavirenz Glucuronide
   7-hydroxy-Efavirenz Glucuronide [extracellular space] => 7-hydroxy-Efavirenz Glucuronide [cytosol]
   Genes: 445334.5.2235_58.peg

57. beta-glucuronidase reaction product export 7-hydroxy-Efavirenz
   7-hydroxy-Efavirenz [cytosol] => 7-hydroxy-Efavirenz [extracellular space]

58. transport of D-Glucuronate 8 14-Dihydroxyefavirenz Glucuronide
   8,14-Dihydroxyefavirenz Glucuronide [extracellular space] => 8,14-Dihydroxyefavirenz Glucuronide [cytosol]
   Genes: 445334.5.2235_58.peg

59. beta-glucuronidase reaction product export 8 14-Dihydroxyefavirenz
   8,14-Dihydroxyefavirenz [cytosol] => 8,14-Dihydroxyefavirenz [extracellular space]

60. transport of D-Glucuronate 8-hydroxy-Efavirenz Glucuronide
   8-hydroxy-Efavirenz Glucuronide [extracellular space] => 8-hydroxy-Efavirenz Glucuronide [cytosol]
   Genes: 445334.5.2235_58.peg

61. beta-glucuronidase reaction product export 8-hydroxy-Efavirenz
   8-hydroxy-Efavirenz [cytosol] => 8-hydroxy-Efavirenz [extracellular space]

62. Acetaldehyde Reversible Transport
   Acetaldehyde [extracellular space] <=> Acetaldehyde [cytosol]
   MetaNetX MNXR95212

63. N-Acetyl-D-glucosamine transport via PEP:Pyr PTS, EC 2.7.1.69
   N-acetyl-D-glucosamine [extracellular space] + Phosphoenolpyruvate [cytosol] => N-acetyl-D-glucosamine 6-phosphate(2-) [cytosol] + Pyruvate [cytosol]
   Genes: (CPC_RS02570 or CPC_RS14440) and unknown gene and CPC_RS15540 and (CPC_RS14440 or CPC_RS02570)
   MetaNetX MNXR81468

64. transport of D-Glucuronate Acetaminophen glucuronide
   Acetaminophen glucuronide [extracellular space] => Acetaminophen glucuronide [cytosol]
   Genes: 445334.5.2235_58.peg

65. transport of D-Glucuronate Acetaminophen Glucuronide
   Acetaminophen Glucuronide [extracellular space] => Acetaminophen Glucuronide [cytosol]
   Genes: 445334.5.2235_58.peg

66. beta-glucuronidase reaction product export Acetaminophen
   acetaminophen/ paracetamol [cytosol] => acetaminophen/ paracetamol [extracellular space]

67. N-acetylneuraminic acid uptake via ABC transporter
   N-acetylneuraminate [extracellular space] + ATP [cytosol] + H2O [cytosol] => N-acetylneuraminate [cytosol] + ADP [cytosol] + H+ [cytosol] + phosphate [cytosol]

68. transport of D-Glucuronate Acetyl 4-Aminobenzoylglycine Glucuronide
   Acetyl 4-Aminobenzoylglycine Glucuronide [extracellular space] => Acetyl 4-Aminobenzoylglycine Glucuronide [cytosol]
   Genes: 445334.5.2235_58.peg

69. beta-glucuronidase reaction product export Acetyl 4-Aminobenzoylglycine
   Acetyl 4-Aminobenzoylglycine [cytosol] => Acetyl 4-Aminobenzoylglycine [extracellular space]

70. acetate transporter
   Acetate [extracellular space] <=> Acetate [cytosol]

71. adenine transport in via proton symport
   Adenine [extracellular space] + H+ [extracellular space] => Adenine [cytosol] + H+ [cytosol]

72. Adenosylcobalamin transport via ABC system
   Adenosylcobalamin [extracellular space] + ATP [cytosol] + H2O [cytosol] => Adenosylcobalamin [cytosol] + ADP [cytosol] + H+ [cytosol] + phosphate [cytosol]
   Genes: (CPC_RS01450 or CPC_RS10010) and (CPC_RS10015 or CPC_RS01445 or CPC_RS02500) and (CPC_RS10005 or CPC_RS01455)
   MetaNetX MNXR79875

73. L-alanyl-L-aspartate transport via ABC system
   L-alanyl-L-aspartate [extracellular space] + ATP [cytosol] + H2O [cytosol] => ADP [cytosol] + L-alanyl-L-aspartate [cytosol] + H+ [cytosol] + phosphate [cytosol]
   Genes: (CPC_RS14725 or CPC_RS16115) or (CPC_RS14735 or CPC_RS16105) or (CPC_RS16110 or CPC_RS14730) or (CPC_RS16240 or CPC_RS14745 or CPC_RS16095)
   MetaNetX MNXR66728

74. L-alanyl-L-glutamine transport via ABC system
   L-alanyl-L-glutamine [extracellular space] + ATP [cytosol] + H2O [cytosol] => ADP [cytosol] + L-alanyl-L-glutamine [cytosol] + H+ [cytosol] + phosphate [cytosol]
   Genes: (CPC_RS16115 or CPC_RS14725) or (CPC_RS16105 or CPC_RS14735) or (CPC_RS14730 or CPC_RS16110) or (CPC_RS16240 or CPC_RS14745 or CPC_RS16095)
   MetaNetX MNXR66733

75. L-alanyl-L-glutamate transport via ABC system
   L-alanyl-L-glutamate [extracellular space] + ATP [cytosol] + H2O [cytosol] => ADP [cytosol] + L-alanyl-L-glutamate [cytosol] + H+ [cytosol] + phosphate [cytosol]
   Genes: (CPC_RS14725 or CPC_RS16115) or (CPC_RS14735 or CPC_RS16105) or (CPC_RS16110 or CPC_RS14730) or (CPC_RS16095 or CPC_RS14745 or CPC_RS16240)
   MetaNetX MNXR27782

76. L-alanylglycine transport via ABC system
   L-alanylglycine [extracellular space] + ATP [cytosol] + H2O [cytosol] => ADP [cytosol] + L-alanylglycine [cytosol] + H+ [cytosol] + phosphate [cytosol]
   Genes: (CPC_RS16115 or CPC_RS14725) or (CPC_RS16105 or CPC_RS14735) or (CPC_RS16110 or CPC_RS14730) or (CPC_RS16240 or CPC_RS14745 or CPC_RS16095)
   MetaNetX MNXR66734

77. L-alanyl-L-histidine transport via ABC system
   L-alanyl-L-histidine [extracellular space] + ATP [cytosol] + H2O [cytosol] => ADP [cytosol] + L-alanyl-L-histidine [cytosol] + H+ [cytosol] + phosphate [cytosol]
   Genes: (CPC_RS16115 or CPC_RS14725) or (CPC_RS16105 or CPC_RS14735) or (CPC_RS14730 or CPC_RS16110) or (CPC_RS14745 or CPC_RS16240 or CPC_RS16095)
   MetaNetX MNXR66735

78. L-alanyl-L-leucine transport via ABC system
   L-alanyl-L-leucine [extracellular space] + ATP [cytosol] + H2O [cytosol] => ADP [cytosol] + L-alanyl-L-leucine [cytosol] + H+ [cytosol] + phosphate [cytosol]
   Genes: (CPC_RS16115 or CPC_RS14725) or (CPC_RS16105 or CPC_RS14735) or (CPC_RS14730 or CPC_RS16110) or (CPC_RS16095 or CPC_RS16240 or CPC_RS14745)
   MetaNetX MNXR66736

79. L-alanyl-L-threonine transport via ABC system
   L-alanyl-L-threonine [extracellular space] + ATP [cytosol] + H2O [cytosol] => ADP [cytosol] + L-alanyl-L-threonine [cytosol] + H+ [cytosol] + phosphate [cytosol]
   Genes: (CPC_RS14725 or CPC_RS16115) or (CPC_RS16105 or CPC_RS14735) or (CPC_RS16110 or CPC_RS14730) or (CPC_RS14745 or CPC_RS16240 or CPC_RS16095)
   MetaNetX MNXR79909

80. L-Alanine Reversible Transport via Proton Symport
   L-alanine [extracellular space] + H+ [extracellular space] <=> L-alanine [cytosol] + H+ [cytosol]
   Genes: CPC_RS08095
   MetaNetX MNXR95704

81. transport of D-Glucuronate 4-Hydroxyalprazolam Glucuronide
   4-Hydroxyalprazolam Glucuronide [extracellular space] => 4-Hydroxyalprazolam Glucuronide [cytosol]
   Genes: 445334.5.2235_58.peg

82. beta-glucuronidase reaction product export 4-Hydroxyalprazolam
   4-Hydroxyalprazolam [cytosol] => 4-Hydroxyalprazolam [extracellular space]

83. transport of D-Glucuronate Alpha-Hydroxyalprazolam Glucuronide
   Alpha-Hydroxyalprazolam Glucuronide [extracellular space] => Alpha-Hydroxyalprazolam Glucuronide [cytosol]
   Genes: 445334.5.2235_58.peg

84. beta-glucuronidase reaction product export Alpha-Hydroxyalprazolam
   Alpha-Hydroxyalprazolam [cytosol] => Alpha-Hydroxyalprazolam [extracellular space]

85. transport of D-Glucuronate Desmethylalfentanil Glucuronide (AM14 Glucuronide)
   Desmethylalfentanil Glucuronide (AM14 Glucuronide) [extracellular space] => Desmethylalfentanil Glucuronide (AM14 Glucuronide) [cytosol]
   Genes: 445334.5.2235_58.peg

86. beta-glucuronidase reaction product export Desmethylalfentanil (AM14)
   Desmethylalfentanil (AM14) [cytosol] => Desmethylalfentanil (AM14) [extracellular space]

87. beta-glucuronidase reaction product export AM1c (cyclosporine)
   AM1c (cyclosporine) [cytosol] => AM1c (cyclosporine) [extracellular space]

88. transport of D-Glucuronate AM1c-glucuronide (cyclosporine)
   AM1c-glucuronide (cyclosporine) [extracellular space] => AM1c-glucuronide (cyclosporine) [cytosol]
   Genes: 445334.5.2235_58.peg

89. transport of D-Glucuronate N-(4-Hydroxyphenyl)Propanamide Glucuronide (AM5 Glucuronide)
   N-(4-Hydroxyphenyl)Propanamide Glucuronide (AM5 Glucuronide) [extracellular space] => N-(4-Hydroxyphenyl)Propanamide Glucuronide (AM5 Glucuronide) [cytosol]
   Genes: 445334.5.2235_58.peg

90. beta-glucuronidase reaction product export N-(4-Hydroxyphenyl)Propanamide (AM5)
   N-(4-Hydroxyphenyl)Propanamide (AM5) [cytosol] => N-(4-Hydroxyphenyl)Propanamide (AM5) [extracellular space]

91. transport of D-Glucuronate Desmethylnoralfentanil Glucuronide (AM6 Glucuronide)
   Desmethylnoralfentanil Glucuronide (AM6 Glucuronide) [extracellular space] => Desmethylnoralfentanil Glucuronide (AM6 Glucuronide) [cytosol]
   Genes: 445334.5.2235_58.peg

92. beta-glucuronidase reaction product export Desmethylnoralfentanil (AM6)
   Desmethylnoralfentanil (AM6) [cytosol] => Desmethylnoralfentanil (AM6) [extracellular space]

93. transport of D-Glucuronate Carboxylamiodarone Glucuronide (M19)
   Carboxylamiodarone Glucuronide (M19) [extracellular space] => Carboxylamiodarone Glucuronide (M19) [cytosol]
   Genes: 445334.5.2235_58.peg

94. beta-glucuronidase reaction product export Carboxylamiodarone (M12)
   Carboxylamiodarone (M12) [cytosol] => Carboxylamiodarone (M12) [extracellular space]

95. transport of D-Glucuronate Amiodarone Glucuronide (M16)
   Amiodarone Glucuronide (M16) [extracellular space] => Amiodarone Glucuronide (M16) [cytosol]
   Genes: 445334.5.2235_58.peg

96. beta-glucuronidase reaction product export Amiodarone
   Amiodarone [cytosol] => Amiodarone [extracellular space]

97. transport of D-Glucuronate Amantadine M6 Glucuronide
   Amantadine M6 Glucuronide [extracellular space] => Amantadine M6 Glucuronide [cytosol]
   Genes: 445334.5.2235_58.peg

98. beta-glucuronidase reaction product export Oxidation Product Of M3 M6
   Oxidation Product Of M3 M6 [cytosol] => Oxidation Product Of M3 M6 [extracellular space]

99. transport of D-Glucuronate 4-Aminobenzoylglycine Glucuronide
   4-Aminobenzoylglycine Glucuronide [extracellular space] => 4-Aminobenzoylglycine Glucuronide [cytosol]
   Genes: 445334.5.2235_58.peg

100. beta-glucuronidase reaction product export 4-Aminobenzoylglycine
   4-Aminobenzoylglycine [cytosol] => 4-Aminobenzoylglycine [extracellular space]

101. arbutin transport via PEP:Pyr PTS
   Arbutin [extracellular space] + Phosphoenolpyruvate [cytosol] => Arbutin 6-phosphate [cytosol] + Pyruvate [cytosol]
   Genes: unknown genes and CPC_RS15540 and unknown gene
   MetaNetX MNXR27756

102. L-arabinose transport via ABC system, EC 3.6.3.17
   L-arabinose [extracellular space] + ATP [cytosol] + H2O [cytosol] => ADP [cytosol] + L-arabinose [cytosol] + H+ [cytosol] + phosphate [cytosol]
   Genes: ((CPC_RS09565 or CPC_RS09820 or CPC_RS07525 or CPC_RS01525) and CPC_RS07505 and unknown gene) or CPC_RS15600
   MetaNetX MNXR774

103. L arginine transport in via proton symport
   L-arginine [extracellular space] + H+ [extracellular space] => L-arginine [cytosol] + H+ [cytosol]
   MetaNetX MNXR786

104. Y+Lat2 Utilized Transport
   L-arginine [extracellular space] + Ornithine [cytosol] <=> L-arginine [cytosol] + Ornithine [extracellular space]
   Genes: CPC_RS04145 or CPC_RS00065
   MetaNetX MNXR30738

105. L-aspartate reversible transport via proton symport
   L-aspartate [extracellular space] + H+ [extracellular space] <=> L-aspartate [cytosol] + H+ [cytosol]
   Genes: CPC_RS12355
   MetaNetX MNXR873

106. beta-glucuronidase reaction product export atorvastatin-acid
   atorvastatin-acid [cytosol] => atorvastatin-acid [extracellular space]

107. transport of D-Glucuronate atorvastatin-acyl-glucuronide / G2
   atorvastatin-acyl-glucuronide / G2 [extracellular space] => atorvastatin-acyl-glucuronide / G2 [cytosol]
   Genes: 445334.5.2235_58.peg

108. transport of D-Glucuronate atorvastatin-ether-glucuronide -G1
   atorvastatin-ether-glucuronide -G1 [extracellular space] => atorvastatin-ether-glucuronide -G1 [cytosol]
   Genes: 445334.5.2235_58.peg

109. transport of D-Glucuronate atorvastatin-lactone-ether-glucuronide / G3
   atorvastatin-lactone-ether-glucuronide / G3 [extracellular space] => atorvastatin-lactone-ether-glucuronide / G3 [cytosol]
   Genes: 445334.5.2235_58.peg

110. beta-glucuronidase reaction product export atorvastatin-lactone
   atorvastatin-lactone [cytosol] => atorvastatin-lactone [extracellular space]

111. Transport of (R)-3-hydroxybutanoate [extraorganism-cytosol](passive)
   (R)-3-hydroxybutyrate [extracellular space] <=> (R)-3-hydroxybutyrate [cytosol]
   Genes: CPC_RS12310
   MetaNetX MNXR29431

112. transport of D-Glucuronate Bis-(P-Hydroxy-Phenyl)-Pyridyl-2-Methane Glucuronide
   Bis-(P-Hydroxy-Phenyl)-Pyridyl-2-Methane Glucuronide [extracellular space] => Bis-(P-Hydroxy-Phenyl)-Pyridyl-2-Methane Glucuronide [cytosol]
   Genes: 445334.5.2235_58.peg

113. beta-glucuronidase reaction product export (Bis-(P-Hydroxyphenyl)-Pyridyl-2-Methane
   (Bis-(P-Hydroxyphenyl)-Pyridyl-2-Methane [cytosol] => (Bis-(P-Hydroxyphenyl)-Pyridyl-2-Methane [extracellular space]

114. Bile acid transport, cholate
   Cholate [extracellular space] + H+ [extracellular space] <=> Cholate [cytosol] + H+ [cytosol]

115. Bile acid transport, chenodeoxycholate
   chenodeoxycholate [extracellular space] + H+ [extracellular space] <=> chenodeoxycholate [cytosol] + H+ [cytosol]

116. beta-glucuronidase reaction product export BILR 355
   BILR 355 [cytosol] => BILR 355 [extracellular space]

117. transport of D-Glucuronate BILR M10
   BILR M10 [extracellular space] => BILR M10 [cytosol]
   Genes: 445334.5.2235_58.peg

118. transport of D-Glucuronate BILR M12
   BILR M12 [extracellular space] => BILR M12 [cytosol]
   Genes: 445334.5.2235_58.peg

119. beta-glucuronidase reaction product export BILR M14
   BILR M14 [cytosol] => BILR M14 [extracellular space]

120. transport of D-Glucuronate BILR M15
   BILR M15 [extracellular space] => BILR M15 [cytosol]
   Genes: 445334.5.2235_58.peg

121. transport of D-Glucuronate BILR M16
   BILR M16 [extracellular space] => BILR M16 [cytosol]
   Genes: 445334.5.2235_58.peg

122. beta-glucuronidase reaction product export BILR M7
   BILR M7 [cytosol] => BILR M7 [extracellular space]

123. transport of D-Glucuronate Bosentan Glucuronide
   Bosentan Glucuronide [extracellular space] => Bosentan Glucuronide [cytosol]
   Genes: 445334.5.2235_58.peg

124. beta-glucuronidase reaction product export Bosentan
   Bosentan [cytosol] => Bosentan [extracellular space]

125. Biotin transport via ABC system
   ATP [cytosol] + Biotin [extracellular space] + H2O [cytosol] => ADP [cytosol] + Biotin [cytosol] + H+ [cytosol] + phosphate [cytosol]
   Genes: CPC_RS03455
   MetaNetX MNXR27598

126. Butyrate Transport via Proton Symport, Reversible
   Butyrate [extracellular space] + H+ [extracellular space] <=> Butyrate [cytosol] + H+ [cytosol]
   MetaNetX MNXR96353

127. transport of D-Glucuronate Benzoic acid glucuronide
   Benzoic Acid Glucuronide [extracellular space] => Benzoic Acid Glucuronide [cytosol]
   Genes: 445334.5.2235_58.peg

128. beta-glucuronidase reaction product export Benzoate
   benzoate [cytosol] => benzoate [extracellular space]

129. Lysine/Cadaverine antiporter
   1,5-Diaminopentane [cytosol] + H+ [extracellular space] + L-lysine [extracellular space] <=> 1,5-Diaminopentane [extracellular space] + H+ [cytosol] + L-lysine [cytosol]
   Genes: CPC_RS15265
   MetaNetX MNXR1040

130. L-lysine reversible transport via proton symport
   H+ [extracellular space] + L-lysine [extracellular space] <=> H+ [cytosol] + L-lysine [cytosol]
   Genes: CPC_RS11590
   MetaNetX MNXR3355

131. Transport of D-Glucuronate (in),S-carboxy ibuprofen glucuronide
   S-carboxy ibuprofen glucuronide [extracellular space] => S-carboxy ibuprofen glucuronide [cytosol]
   Genes: 445334.5.2235_58.peg

132. beta-glucuronidase reaction product export,S-carboxy ibuprofen
   S-carboxy ibuprofen [cytosol] => S-carboxy ibuprofen [extracellular space]

133. Calcium transport via proton antiport, irreversible
   calcium(2+) [extracellular space] + H+ [cytosol] => calcium(2+) [cytosol] + H+ [extracellular space]
   Genes: CPC_RS03560 or WP_003449091.1 or CPC_RS02030
   MetaNetX MNXR1036

134. Na+/Ca2+-K+ Antiport
   calcium(2+) [extracellular space] + potassium [extracellular space] + 4 Sodium [cytosol] <=> calcium(2+) [cytosol] + potassium [cytosol] + 4 Sodium [extracellular space]
   MetaNetX MNXR101920

135. potassium transport via uniport reversible (facilitated diffusion)
   potassium [extracellular space] <=> potassium [cytosol]
   MetaNetX MNXR3189

136. potassium proton antiporter irreversible
   H+ [extracellular space] + potassium [cytosol] => H+ [cytosol] + potassium [extracellular space]
   Genes: CPC_RS08485 or CPC_RS08490

137. Cob(1)alamin transport via ABC system, EC 3.6.3.33
   ATP [cytosol] + Cob(I)alamin [extracellular space] + H2O [cytosol] => ADP [cytosol] + Cob(I)alamin [cytosol] + H+ [cytosol] + phosphate [cytosol]
   Genes: (CPC_RS10005 or CPC_RS01455) and (CPC_RS02500 or CPC_RS01445 or CPC_RS10015) and (CPC_RS10010 or CPC_RS01450) and unknown gene
   MetaNetX MNXR81871

138. Cob(II)alamin transport via ABC system
   ATP [cytosol] + Cob(II)alamin [extracellular space] + H2O [cytosol] => ADP [cytosol] + Cob(II)alamin [cytosol] + H+ [cytosol] + phosphate [cytosol]
   Genes: (CPC_RS10015 or CPC_RS02500 or CPC_RS01445) and (CPC_RS01455 or CPC_RS10005) and (CPC_RS10010 or CPC_RS01450)
   MetaNetX MNXR79901

139. transport of D-Glucuronate Carbamazepine Glucuronide
   Carbamazepine Glucuronide [extracellular space] => Carbamazepine Glucuronide [cytosol]
   Genes: 445334.5.2235_58.peg

140. beta-glucuronidase reaction product export Carbamazepine
   Carbamazepine [cytosol] => Carbamazepine [extracellular space]

141. transport of D-Glucuronate CD6168 Glucuronide
   CD6168 Glucuronide [extracellular space] => CD6168 Glucuronide [cytosol]
   Genes: 445334.5.2235_58.peg

142. beta-glucuronidase reaction product export CD6168
   CD6168 [cytosol] => CD6168 [extracellular space]

143. cellobiose transport via PEPPyr PTS
   cellobiose [extracellular space] + Phosphoenolpyruvate [cytosol] => 6-Phospho-beta-D-glucosyl-(1,4)-D-glucose [cytosol] + Pyruvate [cytosol]
   Genes: CPC_RS06050 and unknown gene
   MetaNetX MNXR66727

144. L-cysteinylglycine transport via ABC system
   ATP [cytosol] + L-cysteinylglycine [extracellular space] + H2O [cytosol] => ADP [cytosol] + L-cysteinylglycine [cytosol] + H+ [cytosol] + phosphate [cytosol]
   Genes: (CPC_RS16115 or CPC_RS14725) or (CPC_RS14735 or CPC_RS16105) or (CPC_RS14730 or CPC_RS16110) or (CPC_RS16240 or CPC_RS14745 or CPC_RS16095)
   MetaNetX MNXR1130

145. transport of D-Glucuronate Chloramphenicol 3-Glucuronide
   Chloramphenicol 3-Glucuronide [extracellular space] => Chloramphenicol 3-Glucuronide [cytosol]
   Genes: 445334.5.2235_58.peg

146. citrate transport in via proton symport
   Citrate [extracellular space] + H+ [extracellular space] => Citrate [cytosol] + H+ [cytosol]
   Genes: WP_003452896.1

147. transport of D-Glucuronate Carboxycelecoxib Glucuronide
   Carboxycelecoxib Glucuronide [extracellular space] => Carboxycelecoxib Glucuronide [cytosol]
   Genes: 445334.5.2235_58.peg

148. beta-glucuronidase reaction product export Carboxycelecoxib
   Carboxycelecoxib [cytosol] => Carboxycelecoxib [extracellular space]

149. transport of D-Glucuronate Celecoxib Glucuronide
   Celecoxib Glucuronide [extracellular space] => Celecoxib Glucuronide [cytosol]
   Genes: 445334.5.2235_58.peg

150. beta-glucuronidase reaction product export Celecoxib
   Celecoxib [cytosol] => Celecoxib [extracellular space]

151. beta-glucuronidase reaction product export Clopidogrel Carboxylic Acid
   Clopidogrel Carboxylic Acid [cytosol] => Clopidogrel Carboxylic Acid [extracellular space]

152. transport of D-Glucuronate Clopidogrel Acyl-Beta-D-Glucuronide
   Clopidogrel Acyl-Beta-D-Glucuronide [extracellular space] => Clopidogrel Acyl-Beta-D-Glucuronide [cytosol]
   Genes: 445334.5.2235_58.peg

153. CO2 Transporter via Diffusion
   CO2 [extracellular space] <=> CO2 [cytosol]
   MetaNetX MNXR96810

154. cobalt transport in/out via permease (no H+)
   Co2+ [cytosol] <=> Co2+ [extracellular space]
   Genes: CPC_RS00960 or CPC_RS10680
   MetaNetX MNXR82021

155. beta-glucuronidase reaction product export cerivastatin-M1
   cerivastatin-M1 [cytosol] => cerivastatin-M1 [extracellular space]

156. beta-glucuronidase reaction product export cerivastatin-M23
   cerivastatin-M23 [cytosol] => cerivastatin-M23 [extracellular space]

157. transport of D-Glucuronate cerivastatin-M1-glucuronide
   cerivastatin-M1-glucuronide [extracellular space] => cerivastatin-M1-glucuronide [cytosol]
   Genes: 445334.5.2235_58.peg

158. transport of D-Glucuronate cerivastatin-M23-glucuronide
   cerivastatin-M23-glucuronide [extracellular space] => cerivastatin-M23-glucuronide [cytosol]
   Genes: 445334.5.2235_58.peg

159. transport of D-Glucuronate Deaminated Amiodarone Glucuronide (M14)
   Deaminated Amiodarone Glucuronide (M14) [extracellular space] => Deaminated Amiodarone Glucuronide (M14) [cytosol]
   Genes: 445334.5.2235_58.peg

160. beta-glucuronidase reaction product export Deaminated Amiodarone (M5)
   Deaminated Amiodarone (M5) [cytosol] => Deaminated Amiodarone (M5) [extracellular space]